One subsystem of ecModel (SysBioChalmers/EnzymeConstrained_humanModels), a genome-scale metabolic model of Homo sapiens: 230 reactions and 103 genes (part 1 of 2).

1. HMR_8224
   acetyl-CoA + GD3 → 9-O-acetylated-GD3 + CoA  (cytosol)
   Genes: SLC33A1

2. HMR_8227
   acetyl-CoA + GT3 → 9-O-acetylated-GT3 + CoA  (cytosol)
   Genes: SLC33A1

3. (No1)
   ceramide pool [Golgi apparatus] + PC-LD pool [Golgi apparatus] + 0.00017921 prot_Q86VZ5 [extracellular] → 1,2-diacylglycerol-LD-TAG pool [Golgi apparatus] + SM pool [Golgi apparatus]
   Genes: SGMS1

4. (No1)
   H+ [cytosol] + palmitoyl-CoA [cytosol] + serine [cytosol] + 0.00024155 prot_O15269 [extracellular] + 0.00024155 prot_O15270 [extracellular] + 0.00024155 prot_Q9NUV7 [extracellular] → 3-dehydrosphinganine [cytosol] + CO2 [cytosol] + CoA [cytosol]
   Genes: SPTLC1 and SPTLC2 and SPTLC3

5. (No1)
   3-dehydrosphinganine [cytosol] + H+ [cytosol] + NADPH [cytosol] + 0.00025961 prot_Q06136 [extracellular] → NADP+ [cytosol] + sphinganine [cytosol]
   Genes: KDSR

6. (arm)
   ATP + sphinganine → pmet_HMR_0744  (cytosol)
   Genes: SPHK2 or DBP or SPHK1

7. (No1)
   pmet_HMR_0744 [cytosol] + 0.0065053 prot_Q9NRA0 [extracellular] → ADP [cytosol] + H+ [cytosol] + sphinganine-1-phosphate [cytosol]
   Genes: SPHK2

8. (arm)
   H2O + sphinganine-1-phosphate → pmet_HMR_0746  (cytosol)
   Genes: PLPP1 or LPIN2 or LPIN3 or LPIN1 or PLPP2 or PLPP3

9. (No1)
   pmet_HMR_0746 [cytosol] + 7.8468e-07 prot_O14494 [extracellular] → Pi [cytosol] + sphinganine [cytosol]
   Genes: PLPP1

10. (arm)
   acyl-CoA-LD-SM pool + sphinganine → pmet_HMR_0750  (cytosol)
   Genes: CERS4 or CERS5 or CERS2 or CERS6 or CERS1

11. (No1)
   pmet_HMR_0750 [cytosol] + 0.0046922 prot_Q9HA82 [extracellular] → CoA [cytosol] + dihydroceramide pool [cytosol] + H+ [cytosol]
   Genes: CERS4

12. (No1)
   dihydroceramide pool [cytosol] + H+ [cytosol] + NADPH [cytosol] + O2 [cytosol] + 0.00079365 prot_O15121 [extracellular] → H2O [cytosol] + NADP+ [cytosol] + phytoceramide pool [cytosol]
   Genes: DEGS1

13. (arm)
   H+ + H2O + phytoceramide pool → pmet_HMR_0716  (cytosol)
   Genes: ACER3 or ASAH1 or ACER2

14. (No1)
   1.6614e-07 prot_Q9NUN7 [extracellular] + pmet_HMR_0716 [cytosol] → fatty acid-LD-SM pool [cytosol] + phytosphingosine [cytosol]
   Genes: ACER3

15. (reversible) (arm)
   fatty acid-LD-SM pool + sphinganine → pmet_HMR_0753_REV  (cytosol)
   Genes: ACER3 or ASAH1 or ACER2

16. (reversible) (No1)
   1.6614e-07 prot_Q9NUN7 [extracellular] + pmet_HMR_0753_REV [cytosol] → dihydroceramide pool [cytosol] + H+ [cytosol] + H2O [cytosol]
   Genes: ACER3

17. (arm)
   dihydroceramide pool + H+ + H2O → pmet_HMR_0753  (cytosol)
   Genes: ACER3 or ASAH1 or ACER2

18. (No1)
   1.6614e-07 prot_Q9NUN7 [extracellular] + pmet_HMR_0753 [cytosol] → fatty acid-LD-SM pool [cytosol] + sphinganine [cytosol]
   Genes: ACER3

19. (No2)
   3.0466e-05 prot_Q13510 [extracellular] + pmet_HMR_0753 [cytosol] → fatty acid-LD-SM pool [cytosol] + sphinganine [cytosol]
   Genes: ASAH1

20. (No3)
   3.0466e-05 prot_Q5QJU3 [extracellular] + pmet_HMR_0753 [cytosol] → fatty acid-LD-SM pool [cytosol] + sphinganine [cytosol]
   Genes: ACER2

21. (No1)
   dihydroceramide pool [cytosol] + H+ [cytosol] + NADPH [cytosol] + O2 [cytosol] + 0.00079365 prot_O15121 [extracellular] → ceramide pool [cytosol] + 2 H2O [cytosol] + NADP+ [cytosol]
   Genes: DEGS1

22. (No1)
   ceramide pool [cytosol] + PC-LD pool [cytosol] + 0.00017921 prot_Q86VZ5 [extracellular] → 1,2-diacylglycerol-LD-TAG pool [cytosol] + SM pool [cytosol]
   Genes: SGMS1

23. Sphingomyelin Deacylase
   H2O + SM pool → sphingosylphosphorylcholine + R Total  (cytosol)

24. (arm)
   H2O + sphingosylphosphorylcholine → pmet_HMR_8246  (cytosol)
   Genes: SMPD2 or SMPD4 or SMPD1

25. (No1)
   6.193e-07 prot_O60906 [extracellular] + pmet_HMR_8246 [cytosol] → H+ [cytosol] + phosphocholine [cytosol] + sphingosine [cytosol]
   Genes: SMPD2

26. (arm)
   ATP + sphingosine → pmet_HMR_0773  (cytosol)
   Genes: SPHK2 or DBP or SPHK1

27. (No1)
   0.0065053 prot_Q9NRA0 [extracellular] + pmet_HMR_0773 [cytosol] → ADP [cytosol] + H+ [cytosol] + sphingosine-1-phosphate [cytosol]
   Genes: SPHK2

28. (arm)
   H2O + sphingosine-1-phosphate → pmet_HMR_0775  (cytosol)
   Genes: PLPP1 or LPIN2 or LPIN3 or LPIN1 or PLPP2 or PLPP3

29. (No1)
   7.8468e-07 prot_O14494 [extracellular] + pmet_HMR_0775 [cytosol] → Pi [cytosol] + sphingosine [cytosol]
   Genes: PLPP1

30. (No2)
   7.8468e-07 prot_Q92539 [extracellular] + pmet_HMR_0775 [cytosol] → Pi [cytosol] + sphingosine [cytosol]
   Genes: LPIN2

31. (No3)
   7.8468e-07 prot_Q9BQK8 [extracellular] + pmet_HMR_0775 [cytosol] → Pi [cytosol] + sphingosine [cytosol]
   Genes: LPIN3

32. (No4)
   7.8468e-07 prot_Q14693 [extracellular] + pmet_HMR_0775 [cytosol] → Pi [cytosol] + sphingosine [cytosol]
   Genes: LPIN1

33. (No5)
   7.8468e-07 prot_O43688 [extracellular] + pmet_HMR_0775 [cytosol] → Pi [cytosol] + sphingosine [cytosol]
   Genes: PLPP2

34. (No6)
   7.8468e-07 prot_O14495 [extracellular] + pmet_HMR_0775 [cytosol] → Pi [cytosol] + sphingosine [cytosol]
   Genes: PLPP3

35. (No1)
   sphingosine-1-phosphate [cytosol] + 4.6529e-06 prot_O95470 [extracellular] → ethanolamine-phosphate [cytosol] + hexadecenal [cytosol]
   Genes: SGPL1

36. (No1)
   ethanolamine-phosphate [cytosol] + hexadecanal [cytosol] + 4.6529e-06 prot_O95470 [extracellular] → sphinganine-1-phosphate [cytosol]
   Genes: SGPL1

37. HMR_0781, EC 1.3.1.27
   H+ + hexadecenal + NADPH → hexadecanal + NADP+  (cytosol)

38. (No2)
   0.0065053 prot_Q10586 [extracellular] + pmet_HMR_0773 [cytosol] → ADP [cytosol] + H+ [cytosol] + sphingosine-1-phosphate [cytosol]
   Genes: DBP

39. (No3)
   0.0065053 prot_Q9NYA1 [extracellular] + pmet_HMR_0773 [cytosol] → ADP [cytosol] + H+ [cytosol] + sphingosine-1-phosphate [cytosol]
   Genes: SPHK1

40. (No2)
   6.193e-07 prot_Q9NXE4 [extracellular] + pmet_HMR_8246 [cytosol] → H+ [cytosol] + phosphocholine [cytosol] + sphingosine [cytosol]
   Genes: SMPD4

41. (No3)
   6.193e-07 prot_P17405 [extracellular] + pmet_HMR_8246 [cytosol] → H+ [cytosol] + phosphocholine [cytosol] + sphingosine [cytosol]
   Genes: SMPD1

42. (arm)
   H2O + SM pool → pmet_HMR_0795  (cytosol)
   Genes: SMPD2 or SMPD4 or SMPD1

43. (No1)
   pmet_HMR_0795 [cytosol] + 6.193e-07 prot_O60906 [extracellular] → ceramide pool [cytosol] + H+ [cytosol] + phosphocholine [cytosol]
   Genes: SMPD2

44. (arm)
   ceramide pool + CoA + H+ → pmet_HMR_0758  (cytosol)
   Genes: CERS4 or CERS5 or CERS2 or CERS6 or CERS1

45. (No1)
   0.0046922 prot_Q9HA82 [extracellular] + pmet_HMR_0758 [cytosol] → acyl-CoA-LD-SM pool [cytosol] + sphingosine [cytosol]
   Genes: CERS4

46. (No2)
   0.0046922 prot_Q8N5B7 [extracellular] + pmet_HMR_0758 [cytosol] → acyl-CoA-LD-SM pool [cytosol] + sphingosine [cytosol]
   Genes: CERS5

47. (No3)
   0.0046922 prot_Q96G23 [extracellular] + pmet_HMR_0758 [cytosol] → acyl-CoA-LD-SM pool [cytosol] + sphingosine [cytosol]
   Genes: CERS2

48. (No4)
   0.0046922 prot_Q6ZMG9 [extracellular] + pmet_HMR_0758 [cytosol] → acyl-CoA-LD-SM pool [cytosol] + sphingosine [cytosol]
   Genes: CERS6

49. (No5)
   0.0046922 prot_P27544 [extracellular] + pmet_HMR_0758 [cytosol] → acyl-CoA-LD-SM pool [cytosol] + sphingosine [cytosol]
   Genes: CERS1

50. (No1)
   ATP [cytosol] + ceramide pool [cytosol] + 0.00029219 prot_Q8TCT0 [extracellular] → ADP [cytosol] + ceramide-1P pool [cytosol] + H+ [cytosol]
   Genes: CERK

51. (arm)
   ceramide-1P pool + H2O → pmet_HMR_0767  (cytosol)
   Genes: PLPP1 or LPIN2 or PLPPR2 or LPIN3 or LPIN1 or PLPP2 or PLPP5 or PLPP3 or PLPP4

52. (No1)
   7.8468e-07 prot_O14494 [extracellular] + pmet_HMR_0767 [cytosol] → ceramide pool [cytosol] + Pi [cytosol]
   Genes: PLPP1

53. (No1)
   ceramide pool [cytosol] + UDP-glucose [cytosol] + 0.10322 prot_Q16739 [extracellular] → glucosylceramide pool [cytosol] + H+ [cytosol] + UDP [cytosol]
   Genes: UGCG

54. (arm)
   glucosylceramide pool + H2O → pmet_HMR_0762  (cytosol)
   Genes: GBA2 or GBA1

55. (No1)
   pmet_HMR_0762 [cytosol] + 7.9365e-06 prot_Q9HCG7 [extracellular] → ceramide pool [cytosol] + glucose [cytosol]
   Genes: GBA2

56. (No2)
   pmet_HMR_0762 [cytosol] + 7.9365e-06 prot_P04062 [extracellular] → ceramide pool [cytosol] + glucose [cytosol]
   Genes: GBA1

57. (No2)
   7.8468e-07 prot_Q92539 [extracellular] + pmet_HMR_0767 [cytosol] → ceramide pool [cytosol] + Pi [cytosol]
   Genes: LPIN2

58. (No3)
   pmet_HMR_0767 [cytosol] + 7.8468e-07 prot_Q96GM1 [extracellular] → ceramide pool [cytosol] + Pi [cytosol]
   Genes: PLPPR2

59. (No4)
   7.8468e-07 prot_Q9BQK8 [extracellular] + pmet_HMR_0767 [cytosol] → ceramide pool [cytosol] + Pi [cytosol]
   Genes: LPIN3

60. (No5)
   7.8468e-07 prot_Q14693 [extracellular] + pmet_HMR_0767 [cytosol] → ceramide pool [cytosol] + Pi [cytosol]
   Genes: LPIN1

61. (No6)
   7.8468e-07 prot_O43688 [extracellular] + pmet_HMR_0767 [cytosol] → ceramide pool [cytosol] + Pi [cytosol]
   Genes: PLPP2

62. (No7)
   pmet_HMR_0767 [cytosol] + 7.8468e-07 prot_Q8NEB5 [extracellular] → ceramide pool [cytosol] + Pi [cytosol]
   Genes: PLPP5

63. (No8)
   7.8468e-07 prot_O14495 [extracellular] + pmet_HMR_0767 [cytosol] → ceramide pool [cytosol] + Pi [cytosol]
   Genes: PLPP3

64. (No9)
   pmet_HMR_0767 [cytosol] + 7.8468e-07 prot_Q5VZY2 [extracellular] → ceramide pool [cytosol] + Pi [cytosol]
   Genes: PLPP4

65. (No2)
   pmet_HMR_0795 [cytosol] + 6.193e-07 prot_Q9NXE4 [extracellular] → ceramide pool [cytosol] + H+ [cytosol] + phosphocholine [cytosol]
   Genes: SMPD4

66. (No3)
   pmet_HMR_0795 [cytosol] + 6.193e-07 prot_P17405 [extracellular] → ceramide pool [cytosol] + H+ [cytosol] + phosphocholine [cytosol]
   Genes: SMPD1

67. (No1)
   dihydroceramide pool [cytosol] + NADP+ [cytosol] + 0.00079365 prot_O15121 [extracellular] → ceramide pool [cytosol] + H+ [cytosol] + NADPH [cytosol]
   Genes: DEGS1

68. (No1)
   dihydroceramide pool [cytosol] + FAD [cytosol] + 0.00079365 prot_O15121 [extracellular] → ceramide pool [cytosol] + FADH2 [cytosol]
   Genes: DEGS1

69. (reversible) (No2)
   3.0466e-05 prot_Q13510 [extracellular] + pmet_HMR_0753_REV [cytosol] → dihydroceramide pool [cytosol] + H+ [cytosol] + H2O [cytosol]
   Genes: ASAH1

70. (reversible) (No3)
   3.0466e-05 prot_Q5QJU3 [extracellular] + pmet_HMR_0753_REV [cytosol] → dihydroceramide pool [cytosol] + H+ [cytosol] + H2O [cytosol]
   Genes: ACER2

71. (No2)
   pmet_HMR_0716 [cytosol] + 3.0466e-05 prot_Q13510 [extracellular] → fatty acid-LD-SM pool [cytosol] + phytosphingosine [cytosol]
   Genes: ASAH1

72. (No3)
   pmet_HMR_0716 [cytosol] + 3.0466e-05 prot_Q5QJU3 [extracellular] → fatty acid-LD-SM pool [cytosol] + phytosphingosine [cytosol]
   Genes: ACER2

73. (No2)
   pmet_HMR_0750 [cytosol] + 0.0046922 prot_Q8N5B7 [extracellular] → CoA [cytosol] + dihydroceramide pool [cytosol] + H+ [cytosol]
   Genes: CERS5

74. (No3)
   pmet_HMR_0750 [cytosol] + 0.0046922 prot_Q96G23 [extracellular] → CoA [cytosol] + dihydroceramide pool [cytosol] + H+ [cytosol]
   Genes: CERS2

75. (No4)
   pmet_HMR_0750 [cytosol] + 0.0046922 prot_Q6ZMG9 [extracellular] → CoA [cytosol] + dihydroceramide pool [cytosol] + H+ [cytosol]
   Genes: CERS6

76. (No5)
   pmet_HMR_0750 [cytosol] + 0.0046922 prot_P27544 [extracellular] → CoA [cytosol] + dihydroceramide pool [cytosol] + H+ [cytosol]
   Genes: CERS1

77. (No2)
   pmet_HMR_0746 [cytosol] + 7.8468e-07 prot_Q92539 [extracellular] → Pi [cytosol] + sphinganine [cytosol]
   Genes: LPIN2

78. (No3)
   pmet_HMR_0746 [cytosol] + 7.8468e-07 prot_Q9BQK8 [extracellular] → Pi [cytosol] + sphinganine [cytosol]
   Genes: LPIN3

79. (No4)
   pmet_HMR_0746 [cytosol] + 7.8468e-07 prot_Q14693 [extracellular] → Pi [cytosol] + sphinganine [cytosol]
   Genes: LPIN1

80. (No5)
   pmet_HMR_0746 [cytosol] + 7.8468e-07 prot_O43688 [extracellular] → Pi [cytosol] + sphinganine [cytosol]
   Genes: PLPP2

81. (No6)
   pmet_HMR_0746 [cytosol] + 7.8468e-07 prot_O14495 [extracellular] → Pi [cytosol] + sphinganine [cytosol]
   Genes: PLPP3

82. (No2)
   pmet_HMR_0744 [cytosol] + 0.0065053 prot_Q10586 [extracellular] → ADP [cytosol] + H+ [cytosol] + sphinganine-1-phosphate [cytosol]
   Genes: DBP

83. (No3)
   pmet_HMR_0744 [cytosol] + 0.0065053 prot_Q9NYA1 [extracellular] → ADP [cytosol] + H+ [cytosol] + sphinganine-1-phosphate [cytosol]
   Genes: SPHK1

84. (arm)
   H2O + sphingosine-1-phosphate → pmet_HMR_0783  (extracellular)
   Genes: PLPP1 or PLPP2 or PLPP3

85. (No1)
   7.8468e-07 prot_O14494 + pmet_HMR_0783 → Pi + sphingosine  (extracellular)
   Genes: PLPP1

86. (No2)
   7.8468e-07 prot_O43688 + pmet_HMR_0783 → Pi + sphingosine  (extracellular)
   Genes: PLPP2

87. (No3)
   7.8468e-07 prot_O14495 + pmet_HMR_0783 → Pi + sphingosine  (extracellular)
   Genes: PLPP3

88. (No1)
   LacCer pool [Golgi apparatus] + UDP-galactose [Golgi apparatus] + 4444.44 prot_Q9NPC4 [extracellular] → globotriaosylceramide [Golgi apparatus] + H+ [Golgi apparatus] + UDP [Golgi apparatus]
   Genes: A4GALT

89. (No1)
   globotriaosylceramide [Golgi apparatus] + UDP-N-acetyl-D-galactosamine [Golgi apparatus] + 0.24582 prot_O75752 [extracellular] → globoside [Golgi apparatus] + H+ [Golgi apparatus] + UDP [Golgi apparatus]
   Genes: B3GALNT1

90. (No1)
   globoside [Golgi apparatus] + UDP-galactose [Golgi apparatus] + 5.4616e-08 prot_Q9Y2C3 [extracellular] → galactosylgloboside [Golgi apparatus] + H+ [Golgi apparatus] + UDP [Golgi apparatus]
   Genes: B3GALT5

91. (arm)
   CMP-N-acetylneuraminate + galactosylgloboside → pmet_HMR_8155  (Golgi apparatus)
   Genes: ST3GAL1 or ST3GAL4 or ST3GAL2

92. (No1)
   8.6806e-06 prot_Q11201 [extracellular] + pmet_HMR_8155 [Golgi apparatus] → CMP [Golgi apparatus] + H+ [Golgi apparatus] + sialyl-galactosylgloboside [Golgi apparatus]
   Genes: ST3GAL1

93. (No1)
   CMP-N-acetylneuraminate [Golgi apparatus] + sialyl-galactosylgloboside [Golgi apparatus] + 0.00047081 prot_Q9UJ37 [extracellular] → CMP [Golgi apparatus] + H+ [Golgi apparatus] + sialyl(1,3)-sialyl(2,6)-galactosylgloboside [Golgi apparatus]
   Genes: ST6GALNAC2

94. (No1)
   CMP-N-acetylneuraminate [Golgi apparatus] + sialyl-galactosylgloboside [Golgi apparatus] + 0.00047081 prot_Q9UJ37 [extracellular] → CMP [Golgi apparatus] + H+ [Golgi apparatus] + sialyl(2,3)-sialyl(2,6)-galactosylgloboside [Golgi apparatus]
   Genes: ST6GALNAC2

95. (No1)
   CMP-N-acetylneuraminate [Golgi apparatus] + sialyl-galactosylgloboside [Golgi apparatus] + 0.016033 prot_Q92185 [extracellular] → CMP [Golgi apparatus] + disialylgalactosylgloboside [Golgi apparatus] + H+ [Golgi apparatus]
   Genes: ST8SIA1

96. (No2)
   0.00047081 prot_Q11206 [extracellular] + pmet_HMR_8155 [Golgi apparatus] → CMP [Golgi apparatus] + H+ [Golgi apparatus] + sialyl-galactosylgloboside [Golgi apparatus]
   Genes: ST3GAL4

97. (No3)
   8.6806e-06 prot_Q16842 [extracellular] + pmet_HMR_8155 [Golgi apparatus] → CMP [Golgi apparatus] + H+ [Golgi apparatus] + sialyl-galactosylgloboside [Golgi apparatus]
   Genes: ST3GAL2

98. (No1)
   globoside [Golgi apparatus] + UDP-N-acetyl-D-galactosamine [Golgi apparatus] + 8.0051e-05 prot_Q8N5D6 [extracellular] → alpha-GalNAc-globoside [Golgi apparatus] + H+ [Golgi apparatus] + UDP [Golgi apparatus]
   Genes: GBGT1

99. (No1)
   LacCer pool [Golgi apparatus] + UDP-N-acetyl-D-galactosamine [Golgi apparatus] + 3.0418e-08 prot_Q00973 [extracellular] → GA2 [Golgi apparatus] + H+ [Golgi apparatus] + UDP [Golgi apparatus]
   Genes: B4GALNT1

100. (No1)
   GA2 [Golgi apparatus] + UDP-galactose [Golgi apparatus] + 5.4616e-08 prot_O96024 [extracellular] → GA1 [Golgi apparatus] + H+ [Golgi apparatus] + UDP [Golgi apparatus]
   Genes: B3GALT4

101. (arm)
   CMP-N-acetylneuraminate + GA1 → pmet_HMR_8167  (Golgi apparatus)
   Genes: ST3GAL1 or ST3GAL4 or ST3GAL2

102. (No1)
   8.6806e-06 prot_Q11201 [extracellular] + pmet_HMR_8167 [Golgi apparatus] → CMP [Golgi apparatus] + GM1b [Golgi apparatus] + H+ [Golgi apparatus]
   Genes: ST3GAL1

103. (arm)
   CMP-N-acetylneuraminate + GM1b → pmet_HMR_8168  (Golgi apparatus)
   Genes: ST6GALNAC4 or ST6GALNAC6 or ST6GALNAC3

104. (No1)
   pmet_HMR_8168 [Golgi apparatus] + 0.00047081 prot_Q9H4F1 [extracellular] → CMP [Golgi apparatus] + GD1alpha [Golgi apparatus] + H+ [Golgi apparatus]
   Genes: ST6GALNAC4

105. (No1)
   CMP-N-acetylneuraminate [Golgi apparatus] + GD1alpha [Golgi apparatus] + 0.00047081 prot_Q9UJ37 [extracellular] → CMP [Golgi apparatus] + GT1aalpha [Golgi apparatus] + H+ [Golgi apparatus]
   Genes: ST6GALNAC2

106. (No1)
   CMP-N-acetylneuraminate [Golgi apparatus] + GT1aalpha [Golgi apparatus] + 0.00047081 prot_Q9UJ37 [extracellular] → CMP [Golgi apparatus] + GQ1balpha [Golgi apparatus] + H+ [Golgi apparatus]
   Genes: ST6GALNAC2

107. (No2)
   pmet_HMR_8168 [Golgi apparatus] + 0.00047081 prot_Q969X2 [extracellular] → CMP [Golgi apparatus] + GD1alpha [Golgi apparatus] + H+ [Golgi apparatus]
   Genes: ST6GALNAC6

108. (No3)
   pmet_HMR_8168 [Golgi apparatus] + 0.00047081 prot_Q8NDV1 [extracellular] → CMP [Golgi apparatus] + GD1alpha [Golgi apparatus] + H+ [Golgi apparatus]
   Genes: ST6GALNAC3

109. (No1)
   CMP-N-acetylneuraminate [Golgi apparatus] + GM1b [Golgi apparatus] + 0.00047081 prot_O15466 [extracellular] → CMP [Golgi apparatus] + GD1c [Golgi apparatus] + H+ [Golgi apparatus]
   Genes: ST8SIA5

110. (No2)
   0.00047081 prot_Q11206 [extracellular] + pmet_HMR_8167 [Golgi apparatus] → CMP [Golgi apparatus] + GM1b [Golgi apparatus] + H+ [Golgi apparatus]
   Genes: ST3GAL4

111. (No3)
   8.6806e-06 prot_Q16842 [extracellular] + pmet_HMR_8167 [Golgi apparatus] → CMP [Golgi apparatus] + GM1b [Golgi apparatus] + H+ [Golgi apparatus]
   Genes: ST3GAL2

112. (No1)
   CMP-N-acetylneuraminate [Golgi apparatus] + GA2 [Golgi apparatus] + 0.00047081 prot_Q9UJ37 [extracellular] → CMP [Golgi apparatus] + GM2alpha [Golgi apparatus] + H+ [Golgi apparatus]
   Genes: ST6GALNAC2

113. (No1)
   GM2alpha [Golgi apparatus] + UDP-galactose [Golgi apparatus] + 0.0015694 prot_Q9Y2A9 [extracellular] → GM1alpha [Golgi apparatus] + H+ [Golgi apparatus] + UDP [Golgi apparatus]
   Genes: B3GNT3

114. (No1)
   CMP-N-acetylneuraminate [Golgi apparatus] + GM1alpha [Golgi apparatus] + 0.00047081 prot_Q9UJ37 [extracellular] → CMP [Golgi apparatus] + GD1beta [Golgi apparatus] + H+ [Golgi apparatus]
   Genes: ST6GALNAC2

115. (No1)
   CMP-N-acetylneuraminate [Golgi apparatus] + LacCer pool [Golgi apparatus] + 0.45929 prot_Q9UNP4 [extracellular] → CMP [Golgi apparatus] + GM3 [Golgi apparatus] + H+ [Golgi apparatus]
   Genes: ST3GAL5

116. (No1)
   CMP-N-acetylneuraminate [Golgi apparatus] + GM3 [Golgi apparatus] + 0.016033 prot_Q92185 [extracellular] → CMP [Golgi apparatus] + GD3 [Golgi apparatus] + H+ [Golgi apparatus]
   Genes: ST8SIA1

117. HMR_8226
   acetyl-CoA + GD3 → 9-O-acetylated-GD3 + CoA  (Golgi apparatus)
   Genes: SLC33A1

118. (No1)
   CMP-N-acetylneuraminate [Golgi apparatus] + GD3 [Golgi apparatus] + 0.00047081 prot_O15466 [extracellular] → CMP [Golgi apparatus] + GT3 [Golgi apparatus] + H+ [Golgi apparatus]
   Genes: ST8SIA5

119. HMR_8228
   acetyl-CoA + GT3 → 9-O-acetylated-GT3 + CoA  (Golgi apparatus)
   Genes: SLC33A1

120. (No1)
   GT3 [Golgi apparatus] + UDP-N-acetyl-D-galactosamine [Golgi apparatus] + 3.0418e-08 prot_Q00973 [extracellular] → GT2 [Golgi apparatus] + H+ [Golgi apparatus] + UDP [Golgi apparatus]
   Genes: B4GALNT1

121. (No1)
   GT2 [Golgi apparatus] + UDP-galactose [Golgi apparatus] + 5.4616e-08 prot_O96024 [extracellular] → GT1c [Golgi apparatus] + H+ [Golgi apparatus] + UDP [Golgi apparatus]
   Genes: B3GALT4

122. (No1)
   CMP-N-acetylneuraminate [Golgi apparatus] + GT1c [Golgi apparatus] + 0.00047081 prot_Q9UJ37 [extracellular] → CMP [Golgi apparatus] + GQ1c [Golgi apparatus] + H+ [Golgi apparatus]
   Genes: ST6GALNAC2

123. (No1)
   CMP-N-acetylneuraminate [Golgi apparatus] + GQ1c [Golgi apparatus] + 0.00047081 prot_Q9UJ37 [extracellular] → CMP [Golgi apparatus] + GP1c [Golgi apparatus] + H+ [Golgi apparatus]
   Genes: ST6GALNAC2

124. (No1)
   CMP-N-acetylneuraminate [Golgi apparatus] + GQ1c [Golgi apparatus] + 0.00047081 prot_O15466 [extracellular] → CMP [Golgi apparatus] + GP1calpha [Golgi apparatus] + H+ [Golgi apparatus]
   Genes: ST8SIA5

125. (No1)
   GD3 [Golgi apparatus] + UDP-N-acetyl-D-galactosamine [Golgi apparatus] + 3.0418e-08 prot_Q00973 [extracellular] → GD2 [Golgi apparatus] + H+ [Golgi apparatus] + UDP [Golgi apparatus]
   Genes: B4GALNT1

126. (No1)
   GD2 [Golgi apparatus] + UDP-galactose [Golgi apparatus] + 5.4616e-08 prot_O96024 [extracellular] → GD1b [Golgi apparatus] + H+ [Golgi apparatus] + UDP [Golgi apparatus]
   Genes: B3GALT4

127. (arm)
   CMP-N-acetylneuraminate + GD1b → pmet_HMR_8189  (Golgi apparatus)
   Genes: ST3GAL1 or ST3GAL4 or ST3GAL2

128. (No1)
   8.6806e-06 prot_Q11201 [extracellular] + pmet_HMR_8189 [Golgi apparatus] → CMP [Golgi apparatus] + GT1b [Golgi apparatus] + H+ [Golgi apparatus]
   Genes: ST3GAL1

129. (No1)
   CMP-N-acetylneuraminate [Golgi apparatus] + GT1b [Golgi apparatus] + 0.00047081 prot_Q969X2 [extracellular] → CMP [Golgi apparatus] + GQ1balpha [Golgi apparatus] + H+ [Golgi apparatus]
   Genes: ST6GALNAC6

130. (No1)
   CMP-N-acetylneuraminate [Golgi apparatus] + GT1b [Golgi apparatus] + 0.00047081 prot_O15466 [extracellular] → CMP [Golgi apparatus] + GQ1b [Golgi apparatus] + H+ [Golgi apparatus]
   Genes: ST8SIA5

Subsystem: Sphingolipid metabolism